One subsystem of Btheta_base (Unsaif/metabolic_modelling_advancements), a genome-scale metabolic model of an organism or community that the file does not name: 4 reactions and 2 genes.
The model file names no subsystems; reactions are grouped by the subsystem or pathway that their identifiers have in BiGG, VMH, KEGG or MetaCyc, so a group may be only a fragment of its pathway.

1. 3  nucleotidase  3  AMP, EC 3.1.3.6
   H2O + 3'-AMP → Adenosine + Phosphate  (cytosol)
   Genes: NP_810149.1

2. 3  nucleotidase  3  cMP, EC 3.1.3.6
   H2O + 3'-cmp → Cytidine + Phosphate  (cytosol)
   Genes: NP_810149.1

3. 3  nucleotidase  guanosine 3  phosphate, EC 3.1.3.6
   H2O + 3'-GMP → Guanosine + Phosphate  (cytosol)
   Genes: NP_810149.1

4. Phosphoribosylaminoimidazole synthetase, EC 6.3.3.1
   ATP + 2-(Formamido)-N1-(5-phospho-D-ribosyl)acetamidine → ADP + 5-amino-1-(5-phospho-D-ribosyl)imidazole + H+ + Phosphate  (cytosol)
   Genes: NP_813122.1

Genes: NP_810149.1, NP_813122.1

Subsystem: Nucleotides and nucleic acids